One subsystem of GCF_964252155.1 (pascalaldo/bigg_models_data), a genome-scale metabolic model of an organism or community that the file does not name: 15 reactions and 21 genes.
The model file names no subsystems; reactions are grouped by the subsystem or pathway that their identifiers have in BiGG, VMH, KEGG or MetaCyc, so a group may be only a fragment of its pathway.

1. Aspartate kinase, EC 2.7.2.4
   L-Aspartate + ATP <-> 4-Phospho-L-aspartate + ADP  (cytosol)
   Genes: CLOINNGCF_964252155_04475 or CLOINNGCF_964252155_05175 or CLOINNGCF_964252155_06995 or CLOINNGCF_964252155_14440
   Rhea 23776, 23777; KEGG R00480; MetaNetX MNXR96085

2. Aspartate-semialdehyde dehydrogenase, EC 1.2.1.11
   L-Aspartate 4-semialdehyde + Nicotinamide adenine dinucleotide phosphate + Phosphate <-> 4-Phospho-L-aspartate + H+ + Nicotinamide adenine dinucleotide phosphate - reduced  (cytosol)
   Genes: CLOINNGCF_964252155_04470
   Rhea 24284, 24285; KEGG R02291; MetaNetX MNXR96039

3. L-allo-threonine dehydrogenase, EC 1.1.1.381
   L-Allo-threonine + Nicotinamide adenine dinucleotide phosphate <-> L-2-Amino-3-oxobutanoate + H+ + Nicotinamide adenine dinucleotide phosphate - reduced  (cytosol)
   Genes: CLOINNGCF_964252155_17500
   Rhea 30055, 30056; KEGG R10851; MetaNetX MNXR96121

4. Homoserine dehydrogenase (NADPH), EC 1.1.1.3
   L-Homoserine + Nicotinamide adenine dinucleotide phosphate <-> L-Aspartate 4-semialdehyde + H+ + Nicotinamide adenine dinucleotide phosphate - reduced  (cytosol)
   Genes: CLOINNGCF_964252155_04480
   Rhea 15761, 15762; KEGG R01775; MetaNetX MNXR100734

5. Dihydrodipicolinate synthase
   L-Aspartate 4-semialdehyde + Pyruvate -> 2,3-Dihydrodipicolinate + 2 H2O + H+  (cytosol)
   Genes: CLOINNGCF_964252155_03615 or CLOINNGCF_964252155_06985 or CLOINNGCF_964252155_13860
   Rhea 14845, 14846; MetaNetX MNXR125801

6. Dihydrodipicolinate reductase (NADPH), EC 1.3.1.26
   2,3-Dihydrodipicolinate + H+ + Nicotinamide adenine dinucleotide phosphate - reduced -> Nicotinamide adenine dinucleotide phosphate + 2,3,4,5-Tetrahydrodipicolinate  (cytosol)
   Genes: CLOINNGCF_964252155_06980
   MetaNetX MNXR134418

7. Tetrahydrodipicolinate succinylase, EC 2.3.1.117
   H2O + Succinyl-CoA + 2,3,4,5-Tetrahydrodipicolinate -> Coenzyme A + N-Succinyl-2-L-amino-6-oxoheptanedioate  (cytosol)
   Genes: CLOINNGCF_964252155_06975
   Rhea 17325, 17326; KEGG R04365; MetaNetX MNXR104806

8. Succinyldiaminopimelate transaminase, EC 2.6.1.17
   2-Oxoglutarate + N-Succinyl-LL-2,6-diaminoheptanedioate <-> L-Glutamate + N-Succinyl-2-L-amino-6-oxoheptanedioate  (cytosol)
   Genes: CLOINNGCF_964252155_15040 or CLOINNGCF_964252155_18790
   Rhea 11960, 11961; KEGG R04475; MetaNetX MNXR104301

9. Homoserine kinase, EC 2.7.1.39
   ATP + L-Homoserine -> ADP + H+ + O-Phospho-L-homoserine  (cytosol)
   Genes: CLOINNGCF_964252155_04490
   Rhea 13985, 13986; KEGG R01771; MetaNetX MNXR100737

10. Threonine synthase, EC 4.2.3.1
   H2O + O-Phospho-L-homoserine -> Phosphate + L-Threonine  (cytosol)
   Genes: CLOINNGCF_964252155_04485
   Rhea 10840, 10841; KEGG R01466; MetaNetX MNXR104846

11. Threonine aldolase, EC 4.1.2.48, 4.1.2.5
   L-Threonine -> Acetaldehyde + Glycine  (cytosol)
   Genes: CLOINNGCF_964252155_18870
   Rhea 19625, 19626; KEGG R00751; MetaNetX MNXR104833

12. Succinyl-diaminopimelate desuccinylase, EC 3.5.1.18
   H2O + N-Succinyl-LL-2,6-diaminoheptanedioate -> LL-2,6-Diaminoheptanedioate + Succinate  (cytosol)
   Genes: CLOINNGCF_964252155_07015 or CLOINNGCF_964252155_13915
   Rhea 22608, 22609; KEGG R02734; MetaNetX MNXR104300

13. Diaminopimelate epimerase, EC 5.1.1.7
   LL-2,6-Diaminoheptanedioate <-> Meso-2,6-Diaminoheptanedioate  (cytosol)
   Genes: CLOINNGCF_964252155_06990
   Rhea 15393, 15394; KEGG R02735; MetaNetX MNXR97143

14. Diaminopimelate decarboxylase, EC 4.1.1.20
   Meso-2,6-Diaminoheptanedioate + H+ -> CO2 + L-Lysine  (cytosol)
   Genes: CLOINNGCF_964252155_07000
   Rhea 15101, 15102; KEGG R00451; MetaNetX MNXR97141

15. L-allo-Threonine Aldolase
   L-Allo-threonine -> Acetaldehyde + Glycine  (cytosol)

Genes: CLOINNGCF_964252155_04470, CLOINNGCF_964252155_04475, CLOINNGCF_964252155_05175, CLOINNGCF_964252155_06995, CLOINNGCF_964252155_14440, CLOINNGCF_964252155_17500, CLOINNGCF_964252155_07000, CLOINNGCF_964252155_06990, CLOINNGCF_964252155_06980, CLOINNGCF_964252155_03615, CLOINNGCF_964252155_06985, CLOINNGCF_964252155_13860, CLOINNGCF_964252155_04480, CLOINNGCF_964252155_04490, CLOINNGCF_964252155_07015, CLOINNGCF_964252155_13915, CLOINNGCF_964252155_15040, CLOINNGCF_964252155_18790, CLOINNGCF_964252155_06975, CLOINNGCF_964252155_18870, CLOINNGCF_964252155_04485

Subsystem: Threonine and Lysine Metabolism